One subsystem of Dyadobacter_sp_SG02 (AuReMe/HoloInteract), a genome-scale metabolic model of Dyadobacter sp. SG02: 3 reactions and 4 genes.

reaction | equation | compartment | EC | gene rule | PMID
nucleoside deaminase | H+ + H2O + cytidine -> uridine + ammonium | cytosol | - | (BMW93_RS10635) or (BMW93_RS31515) or (BMW93_RS34780) | -
uridine kinase | uridine + ATP -> H+ + UMP + ADP | cytosol | - | BMW93_RS20355 | -
uridine kinase | cytidine + ATP -> CMP + ADP + H+ | cytosol | - | BMW93_RS20355 | -

Genes: BMW93_RS10635, BMW93_RS31515, BMW93_RS34780, BMW93_RS20355

Subsystem: pyrimidine ribonucleosides salvage I